# Biosynthesis of cofactors - Methyloversatilis sp. RAC08 (part 2 of 2)
KEGG pathway metr01240
Organism: Methyloversatilis sp. RAC08 (Prokaryotes > Bacteria > Betaproteobacteria > Methyloversatilis)
Genes are placed on KEGG's reference pathway by orthology. The organism may not use every step.

[Lipoic acid biosynthesis, plants and bacteria, octanoyl-ACP => dihydrolipoyl-E2/H (module M00881, complete in this genome)]
Step 2: [Lipoyl-carrier protein E2]-N6-octanoyl-L-lysine => Enzyme N6-(dihydrolipoyl)lysine. [Lipoyl-carrier protein E2]-N6-octanoyl-L-lysine + [Fe-S] cluster scaffold protein carrying a [4Fe-4S]2+ cluster + 2 S-Adenosyl-L-methionine + 2 Reduced [2Fe-2S] ferredoxin + 8 H+ <=> Enzyme N6-(dihydrolipoyl)lysine + [Fe-S] cluster scaffold protein + 2 Hydrogen sulfide + 4 Fe2+ + 2 L-Methionine + 2 5'-Deoxyadenosine + 2 Oxidized [2Fe-2S] ferredoxin (R12423, EC 2.8.1.8). Catalysed by lipoyl synthase: lipA (BSY238_1330), lipA (BSY238_1931).
Step 3: From the substrate of step 1: Octanoyl-[acp] => [Glycine cleavage system H]-N6-octanoyl-L-lysine. Octanoyl-[acp] + Glycine cleavage system H <=> [Glycine cleavage system H]-N6-octanoyl-L-lysine + Acyl-carrier protein (R12428, EC 2.3.1.181). Catalysed by lipoyl(octanoyl) transferase: lipB.
Step 4: [Glycine cleavage system H]-N6-octanoyl-L-lysine => Dihydrolipoylprotein. [Glycine cleavage system H]-N6-octanoyl-L-lysine + [Fe-S] cluster scaffold protein carrying a [4Fe-4S]2+ cluster + 2 S-Adenosyl-L-methionine + 2 Reduced [2Fe-2S] ferredoxin + 8 H+ <=> Dihydrolipoylprotein + [Fe-S] cluster scaffold protein + 2 Hydrogen sulfide + 4 Fe2+ + 2 L-Methionine + 2 5'-Deoxyadenosine + 2 Oxidized [2Fe-2S] ferredoxin (R12424, EC 2.8.1.8). Catalysed by lipoyl synthase: lipA.

[Glutathione biosynthesis, glutamate => glutathione (module M00118, complete in this genome)]
Step 1: L-Glutamate => gamma-L-Glutamyl-L-cysteine. ATP + L-Glutamate + L-Cysteine <=> ADP + Orthophosphate + gamma-L-Glutamyl-L-cysteine (R00894, EC 6.3.2.2). Catalysed by glutamate---cysteine ligase: gshA (BSY238_1730).
Step 2: gamma-L-Glutamyl-L-cysteine => Glutathione. ATP + gamma-L-Glutamyl-L-cysteine + Glycine <=> ADP + Orthophosphate + Glutathione (R00497, EC 6.3.2.3). Catalysed by glutathione synthase: gshB (BSY238_1729).

[Riboflavin biosynthesis, plants and bacteria, GTP => riboflavin/FMN/FAD (module M00125, partly present)]
Step 1: GTP => 2,5-Diamino-6-(5-phospho-D-ribosylamino)pyrimidin-4(3H)-one. GTP + 4 H2O <=> Formate + 2,5-Diamino-6-(5-phospho-D-ribosylamino)pyrimidin-4(3H)-one + 2 Orthophosphate (R00425, EC 3.5.4.25). Catalysed by GTP cyclohydrolase II: BSY238_1119, ribA (BSY238_457); 3,4-dihydroxy 2-butanone 4-phosphate synthase / GTP cyclohydrolase II: ribB (BSY238_1626).
Step 2: 2,5-Diamino-6-(5-phospho-D-ribosylamino)pyrimidin-4(3H)-one => 5-Amino-6-(5'-phosphoribosylamino)uracil. 2,5-Diamino-6-(5-phospho-D-ribosylamino)pyrimidin-4(3H)-one + H2O <=> 5-Amino-6-(5'-phosphoribosylamino)uracil + Ammonia (R03459, EC 3.5.4.26). Catalysed by diaminohydroxyphosphoribosylaminopyrimidine deaminase / 5-amino-6-(5-phosphoribosylamino)uracil reductase: BSY238_1117, ribD (BSY238_2501).
Step 3: 5-Amino-6-(5'-phosphoribosylamino)uracil => 5-Amino-6-(5'-phospho-D-ribitylamino)uracil. 5-Amino-6-(5'-phospho-D-ribitylamino)uracil + NADP+ <=> 5-Amino-6-(5'-phosphoribosylamino)uracil + NADPH + H+ (R03458, EC 1.1.1.193). Catalysed by diaminohydroxyphosphoribosylaminopyrimidine deaminase / 5-amino-6-(5-phosphoribosylamino)uracil reductase: BSY238_1117, ribD.
Step 4: 5-Amino-6-(5'-phospho-D-ribitylamino)uracil => 5-Amino-6-(1-D-ribitylamino)uracil. Reaction R07280. No gene is listed for this step.
Step 5: New starting compound: D-Ribulose 5-phosphate => L-3,4-Dihydroxybutan-2-one 4-phosphate. D-Ribulose 5-phosphate <=> L-3,4-Dihydroxybutan-2-one 4-phosphate + Formate (R07281, EC 4.1.99.12). Catalysed by 3,4-dihydroxy 2-butanone 4-phosphate synthase / GTP cyclohydrolase II: ribB.
Step 6: 5-Amino-6-(1-D-ribitylamino)uracil + L-3,4-Dihydroxybutan-2-one 4-phosphate => 6,7-Dimethyl-8-(D-ribityl)lumazine. 5-Amino-6-(1-D-ribitylamino)uracil + L-3,4-Dihydroxybutan-2-one 4-phosphate <=> 6,7-Dimethyl-8-(D-ribityl)lumazine + 2 H2O + Orthophosphate (R04457, EC 2.5.1.78). Catalysed by 6,7-dimethyl-8-ribityllumazine synthase: ribH (BSY238_1625).
Step 7: 6,7-Dimethyl-8-(D-ribityl)lumazine => Riboflavin. 2 6,7-Dimethyl-8-(D-ribityl)lumazine <=> Riboflavin + 5-Amino-6-(1-D-ribitylamino)uracil (R00066, EC 2.5.1.9). Catalysed by riboflavin synthase: ribE (BSY238_1627).
Step 8: Riboflavin => FMN. ATP + Riboflavin <=> ADP + FMN (R00549, EC 2.7.1.26). Catalysed by riboflavin kinase / FMN adenylyltransferase: ribF (BSY238_911).
Step 9: FMN => FAD. ATP + FMN <=> Diphosphate + FAD (R00161, EC 2.7.7.2). Catalysed by riboflavin kinase / FMN adenylyltransferase: ribF.

[De novo pyrimidine biosynthesis, glutamine (+ PRPP) => UMP (module M00051, partly present)]
Step 1: L-Glutamine => Carbamoyl phosphate. 2 ATP + L-Glutamine + HCO3- + H2O <=> 2 ADP + Orthophosphate + L-Glutamate + Carbamoyl phosphate (R00575, EC 6.3.5.5). Catalysed by carbamoyl-phosphate synthase large subunit: carB (BSY238_3180); carbamoyl-phosphate synthase small subunit: carA (BSY238_3179).
Step 2: Carbamoyl phosphate => N-Carbamoyl-L-aspartate. Carbamoyl phosphate + L-Aspartate <=> Orthophosphate + N-Carbamoyl-L-aspartate (R01397, EC 2.1.3.2). Catalysed by aspartate carbamoyltransferase catalytic subunit: pyrB (BSY238_2210).
Step 3: N-Carbamoyl-L-aspartate => (S)-Dihydroorotate. (S)-Dihydroorotate + H2O <=> N-Carbamoyl-L-aspartate (R01993, EC 3.5.2.3). Catalysed by dihydroorotase: pyrC (BSY238_2211), pyrC (BSY238_953).
Step 4: (S)-Dihydroorotate => Orotate. (S)-Dihydroorotate + Quinone <=> Orotate + Hydroquinone (R01868, EC 1.3.5.2). Catalysed by dihydroorotate dehydrogenase: pyrD (BSY238_210).
Step 5: Orotate + 5-Phospho-alpha-D-ribose 1-diphosphate => Orotidine 5'-phosphate. Orotidine 5'-phosphate + Diphosphate <=> Orotate + 5-Phospho-alpha-D-ribose 1-diphosphate (R01870, EC 2.4.2.10). Catalysed by orotate phosphoribosyltransferase: pyrE (BSY238_1833).
Step 6: Orotidine 5'-phosphate => UMP. Orotidine 5'-phosphate <=> UMP + CO2 (R00965, EC 4.1.1.23). Catalysed by orotidine-5'-phosphate decarboxylase: pyrF (BSY238_2589).

[Thiamine biosynthesis, prokaryotes, AIR (+ DXP/tyrosine) => TMP/TPP (module M00127, partly present)]
Step 1: Sulfur-carrier protein => Adenylyl-[sulfur-carrier protein]. Reaction R07459. No gene is listed for this step.
Step 2: Adenylyl-[sulfur-carrier protein] => Thiocarboxy-[sulfur-carrier protein]. Reaction R07461. No gene is listed for this step.
Step 3: New starting compound: L-Tyrosine => Iminoglycine. Reaction R10246. No gene is listed for this step.
Step 4: 1-Deoxy-D-xylulose 5-phosphate + Iminoglycine + Thiocarboxy-[sulfur-carrier protein] => 2-[(2R,5Z)-2-Carboxy-4-methylthiazol-5(2H)-ylidene]ethyl phosphate. 1-Deoxy-D-xylulose 5-phosphate + Iminoglycine + Thiocarboxy-[sulfur-carrier protein] <=> 2-[(2R,5Z)-2-Carboxy-4-methylthiazol-5(2H)-ylidene]ethyl phosphate + Sulfur-carrier protein + 2 H2O (R10247, EC 2.8.1.10). Catalysed by thiazole synthase: BSY238_1328, BSY238_1402.
Step 5: 2-[(2R,5Z)-2-Carboxy-4-methylthiazol-5(2H)-ylidene]ethyl phosphate => 2-(2-Carboxy-4-methylthiazol-5-yl)ethyl phosphate. Reaction R09977. No gene is listed for this step.
Step 6: New starting compound: Aminoimidazole ribotide => 4-Amino-2-methyl-5-(phosphooxymethyl)pyrimidine. Aminoimidazole ribotide + S-Adenosyl-L-methionine <=> 4-Amino-2-methyl-5-(phosphooxymethyl)pyrimidine + 5'-Deoxyadenosine + L-Methionine + Formate + CO (R03472, EC 4.1.99.17). Catalysed by phosphomethylpyrimidine synthase: thiC (BSY238_1342), thiC (BSY238_2217).
Step 7: 4-Amino-2-methyl-5-(phosphooxymethyl)pyrimidine => 4-Amino-5-hydroxymethyl-2-methylpyrimidine diphosphate. ATP + 4-Amino-2-methyl-5-(phosphooxymethyl)pyrimidine <=> ADP + 4-Amino-5-hydroxymethyl-2-methylpyrimidine diphosphate (R04509, EC 2.7.4.7). Catalysed by hydroxymethylpyrimidine/phosphomethylpyrimidine kinase: BSY238_1700.
Step 8: 4-Amino-5-hydroxymethyl-2-methylpyrimidine diphosphate + 2-(2-Carboxy-4-methylthiazol-5-yl)ethyl phosphate => Thiamin monophosphate. 4-Amino-5-hydroxymethyl-2-methylpyrimidine diphosphate + 2-(2-Carboxy-4-methylthiazol-5-yl)ethyl phosphate <=> Thiamin monophosphate + Diphosphate + CO2 (R10712, EC 2.5.1.3). Catalysed by thiamine-phosphate pyrophosphorylase: thiE (BSY238_1699).
Step 9: Thiamin monophosphate => Thiamin diphosphate. ATP + Thiamin monophosphate <=> ADP + Thiamin diphosphate (R00617, EC 2.7.4.16). Catalysed by thiamine-monophosphate kinase: thiL (BSY238_1623).

[Pyridoxal phosphate biosynthesis, erythrose-4P => pyridoxal-P (module M00124, partly present)]
Step 1: D-Erythrose 4-phosphate <=> 4-Phospho-D-erythronate. Reaction R01825. No gene is listed for this step.
Step 2: 4-Phospho-D-erythronate <=> 2-Oxo-3-hydroxy-4-phosphobutanoate. Reaction R04210. No gene is listed for this step.
Step 3: 2-Oxo-3-hydroxy-4-phosphobutanoate <=> O-Phospho-4-hydroxy-L-threonine. O-Phospho-4-hydroxy-L-threonine + 2-Oxoglutarate <=> 2-Oxo-3-hydroxy-4-phosphobutanoate + L-Glutamate (R05085, EC 2.6.1.52). Catalysed by phosphoserine aminotransferase: serC (BSY238_3084), BSY238_3309.
Step 4: O-Phospho-4-hydroxy-L-threonine => 2-Amino-3-oxo-4-phosphonooxybutyrate. O-Phospho-4-hydroxy-L-threonine + NAD+ <=> 2-Amino-3-oxo-4-phosphonooxybutyrate + NADH + H+ (R05681, EC 1.1.1.262). Catalysed by 4-hydroxythreonine-4-phosphate dehydrogenase: pdxA (BSY238_2788).
Step 5: 2-Amino-3-oxo-4-phosphonooxybutyrate => 3-Amino-2-oxopropyl phosphate. 2-Amino-3-oxo-4-phosphonooxybutyrate <=> 3-Amino-2-oxopropyl phosphate + CO2 (R07406, EC 1.1.1.262). Catalysed by 4-hydroxythreonine-4-phosphate dehydrogenase: pdxA.
Step 6: 3-Amino-2-oxopropyl phosphate => Pyridoxine phosphate. 3-Amino-2-oxopropyl phosphate + 1-Deoxy-D-xylulose 5-phosphate <=> Pyridoxine phosphate + Orthophosphate + 2 H2O (R05838, EC 2.6.99.2). Catalysed by pyridoxine 5-phosphate synthase: pdxJ (BSY238_3435).
Step 7: Pyridoxine phosphate => Pyridoxal phosphate. Pyridoxine phosphate + Oxygen <=> Hydrogen peroxide + Pyridoxal phosphate (R00278, EC 1.4.3.5). Catalysed by pyridoxamine 5'-phosphate oxidase: pdxH (BSY238_507).

[Methanofuran biosynthesis (module M00935, partly present)]
Step 1: D-Glyceraldehyde 3-phosphate => (5-Formylfuran-3-yl)methyl phosphate. (5-Formylfuran-3-yl)methyl phosphate + Orthophosphate + 2 H2O <=> 2 D-Glyceraldehyde 3-phosphate (R10935, EC 4.2.3.153). Catalysed by (5-formylfuran-3-yl)methyl phosphate synthase: BSY238_70.
Step 2: (5-Formylfuran-3-yl)methyl phosphate => [5-(Aminomethyl)furan-3-yl]methyl phosphate. Reaction R11038. No gene is listed for this step.
Step 3: [5-(Aminomethyl)furan-3-yl]methyl phosphate => [5-(Aminomethyl)furan-3-yl]methyl diphosphate. [5-(Aminomethyl)furan-3-yl]methyl phosphate + ATP <=> [5-(Aminomethyl)furan-3-yl]methyl diphosphate + ADP (R11039, EC 2.7.4.31). Catalysed by 5-(aminomethyl)-3-furanmethanol phosphate kinase: BSY238_3383.
Step 4: New starting compound: L-Tyrosine => Tyramine. Reaction R00736. No gene is listed for this step.
Step 5: Tyramine => gamma-Glutamyltyramine. ATP + Tyramine + L-Glutamate <=> ADP + Orthophosphate + gamma-Glutamyltyramine (R10902, EC 6.3.4.24). Catalysed by tyramine---L-glutamate ligase: BSY238_3386.
Step 6: [5-(Aminomethyl)furan-3-yl]methyl diphosphate + gamma-Glutamyltyramine => (4-{4-[2-(gamma-L-Glutamylamino)ethyl]phenoxymethyl}furan-2-yl)methanamine. [5-(Aminomethyl)furan-3-yl]methyl diphosphate + gamma-Glutamyltyramine <=> (4-{4-[2-(gamma-L-Glutamylamino)ethyl]phenoxymethyl}furan-2-yl)methanamine + Diphosphate (R11040, EC 2.5.1.131). Catalysed by (4-(4-[2-(gamma-L-glutamylamino)ethyl]phenoxymethyl)furan-2-yl)methanamine synthase: BSY238_3385.

[Further reactions]
  Uroporphyrinogen III => Precorrin 2. 2 S-Adenosyl-L-methionine + Uroporphyrinogen III <=> 2 S-Adenosyl-L-homocysteine + Precorrin 2 (R03194, EC 2.1.1.107). Catalysed by uroporphyrin-III C-methyltransferase: cobA (BSY238_2393), cobA (BSY238_487); uroporphyrin-III C-methyltransferase: BSY238_2765.
  Sirohydrochlorin => Cobalt-sirohydrochlorin. Sirohydrochlorin + Cobalt ion <=> Cobalt-sirohydrochlorin + 2 H+ (R05807, EC 4.99.1.3). Catalysed by sirohydrochlorin cobaltochelatase: BSY238_839.
  Demethylmenaquinol => Menaquinol. Demethylmenaquinol + S-Adenosyl-L-methionine <=> Menaquinol + S-Adenosyl-L-homocysteine (R09736, EC 2.1.1.163). Catalysed by demethylmenaquinone methyltransferase / 2-methoxy-6-polyprenyl-1,4-benzoquinol methylase: BSY238_1739.
  Cob(II)yrinate a,c diamide => Adenosyl cobyrinate a,c diamide. 2 ATP + 2 Cob(II)yrinate a,c diamide + [Reduced NADPH---hemoprotein reductase] <=> 2 Triphosphate + 2 Adenosyl cobyrinate a,c diamide + [Oxidized NADPH---hemoprotein reductase] (R12184, EC 2.5.1.17). Catalysed by cob(I)alamin adenosyltransferase: BSY238_2866.
  Adenosyl cobyrinate hexaamide => Adenosyl cobinamide. ATP + Adenosyl cobyrinate hexaamide + (R)-1-Aminopropan-2-ol <=> ADP + Orthophosphate + Adenosyl cobinamide (R07302, EC 6.3.1.10). Catalysed by adenosylcobinamide-phosphate synthase: BSY238_2969.
  Adenosyl cobyrinate hexaamide => Adenosyl cobinamide phosphate. Adenosyl cobyrinate hexaamide + D-1-Aminopropan-2-ol O-phosphate + ATP <=> Adenosyl cobinamide phosphate + ADP + Orthophosphate (R06529, EC 6.3.1.10). Catalysed by adenosylcobinamide-phosphate synthase: BSY238_2969.
  N1-(5-Phospho-alpha-D-ribosyl)-5,6-dimethylbenzimidazole => alpha-Ribazole. N1-(5-Phospho-alpha-D-ribosyl)-5,6-dimethylbenzimidazole + H2O <=> alpha-Ribazole + Orthophosphate (R04594, EC 3.1.3.73). Catalysed by alpha-ribazole phosphatase: BSY238_1672.
  Coproporphyrin III => Fe-coproporphyrin III. Fe-coproporphyrin III + 2 H+ <=> Coproporphyrin III + Fe2+ (R11329, EC 4.99.1.9). Catalysed by protoporphyrin/coproporphyrin ferrochelatase: hemH.
  D-Glucose 1-phosphate => UDP-glucose. UTP + D-Glucose 1-phosphate <=> Diphosphate + UDP-glucose (R00289, EC 2.7.7.9). Catalysed by UTP--glucose-1-phosphate uridylyltransferase: galU (BSY238_190).
  UDP-glucose => UDP-glucuronate. UDP-glucose + H2O + 2 NAD+ <=> UDP-glucuronate + 2 NADH + 2 H+ (R00286, EC 1.1.1.22). Catalysed by UDPglucose 6-dehydrogenase: BSY238_213.
  8-Amino-7-(carboxyamino)nonanoate => Dethiobiotin. 8-Amino-7-(carboxyamino)nonanoate + ATP <=> Dethiobiotin + ADP + Orthophosphate (R12934, EC 6.3.3.3). Catalysed by dethiobiotin synthetase: bioD.
  Chorismate => 4-Amino-4-deoxychorismate. Chorismate + L-Glutamine <=> 4-Amino-4-deoxychorismate + L-Glutamate (R01716, EC 2.6.1.85). Catalysed by para-aminobenzoate synthetase / 4-amino-4-deoxychorismate lyase: pabB (BSY238_350).
  4-Amino-4-deoxychorismate => 4-Aminobenzoate. 4-Amino-4-deoxychorismate <=> 4-Aminobenzoate + Pyruvate (R05553, EC 4.1.3.38). Catalysed by para-aminobenzoate synthetase / 4-amino-4-deoxychorismate lyase: pabB.
  Phylloquinone => Phylloquinol. Phylloquinone + NADH + H+ <=> Phylloquinol + NAD+ (R03816, EC 1.6.5.2). Catalysed by NAD(P)H dehydrogenase (quinone): wrbA (BSY238_2586), BSY238_3493.
  Heme => Heme O. Heme + H2O + trans,trans-Farnesyl diphosphate <=> Heme O + Diphosphate (R07411, EC 2.5.1.141). Catalysed by heme o synthase: cyoE (BSY238_2250).
  Heme O => Heme A. Heme O + H2O + 2 Acceptor <=> Heme A + 2 Reduced acceptor (R07412, EC 1.17.99.9). Catalysed by heme a synthase: BSY238_2249.
  GTP => 7,8-Dihydroneopterin 3'-triphosphate. GTP + H2O <=> 7,8-Dihydroneopterin 3'-triphosphate + Formate (R00424, EC 3.5.4.16). Catalysed by GTP cyclohydrolase IA: folE.
  7,8-Dihydroneopterin 3'-triphosphate => 6-Pyruvoyltetrahydropterin. 7,8-Dihydroneopterin 3'-triphosphate <=> 6-Pyruvoyltetrahydropterin + Triphosphate (R04286, EC 4.2.3.12). Catalysed by 6-pyruvoyltetrahydropterin/6-carboxytetrahydropterin synthase: BSY238_1605, queD (BSY238_1793).
  4-Methyl-5-(2-phosphooxyethyl)thiazole + 4-Amino-5-hydroxymethyl-2-methylpyrimidine diphosphate => Thiamin monophosphate. 4-Amino-5-hydroxymethyl-2-methylpyrimidine diphosphate + 4-Methyl-5-(2-phosphooxyethyl)thiazole <=> Diphosphate + Thiamin monophosphate (R03223, EC 2.5.1.3). Catalysed by thiamine-phosphate pyrophosphorylase: thiE.
  Menaquinone => Menaquinol. Menaquinone + H+ + NADH <=> Menaquinol + NAD+ (R02964, EC 1.6.5.2). Catalysed by NAD(P)H dehydrogenase (quinone): wrbA, BSY238_3493.
  NAD+ => NADP+. ATP + NAD+ <=> ADP + NADP+ (R00104, EC 2.7.1.23). Catalysed by NAD+ kinase: BSY238_3173.
  Dihydrofolate <=> Folate. Dihydrofolate + NAD+ <=> Folate + NADH + H+ (R02235, EC 1.5.1.3). Catalysed by dihydrofolate reductase: BSY238_1513.
  Folate => Tetrahydrofolate. Tetrahydrofolate + 2 NAD+ <=> Folate + 2 NADH + 2 H+ (R00937, EC 1.5.1.3). Catalysed by dihydrofolate reductase: BSY238_1513.
  Tetrahydrofolate <=> THF-L-glutamate. ATP + Tetrahydrofolate + L-Glutamate <=> ADP + Orthophosphate + THF-L-glutamate (R00942, EC 6.3.2.17). Catalysed by dihydrofolate synthase / folylpolyglutamate synthase: folC.
  Folate => Tetrahydrofolate. Tetrahydrofolate + 2 NADP+ <=> Folate + 2 NADPH + 2 H+ (R00940, EC 1.5.1.3). Catalysed by dihydrofolate reductase: BSY238_1513.
  Dihydrofolate <=> Folate. Dihydrofolate + NADP+ <=> Folate + NADPH + H+ (R02236, EC 1.5.1.3). Catalysed by dihydrofolate reductase: BSY238_1513.
  UDP-glucuronate <=> UDP-D-galacturonate (R01385, EC 5.1.3.6). Catalysed by UDP-glucuronate 4-epimerase: BSY238_212.
  4-Amino-5-hydroxymethyl-2-methylpyrimidine => 4-Amino-2-methyl-5-(phosphooxymethyl)pyrimidine. ATP + 4-Amino-5-hydroxymethyl-2-methylpyrimidine <=> ADP + 4-Amino-2-methyl-5-(phosphooxymethyl)pyrimidine (R03471, EC 2.7.1.49). Catalysed by hydroxymethylpyrimidine/phosphomethylpyrimidine kinase: BSY238_1700.
  Enzyme N6-(dihydrolipoyl)lysine <=> Enzyme N6-(lipoyl)lysine. Enzyme N6-(dihydrolipoyl)lysine + NAD+ <=> Enzyme N6-(lipoyl)lysine + NADH + H+ (R07618, EC 1.8.1.4). Catalysed by dihydrolipoyl dehydrogenase: BSY238_2342, lpdA (BSY238_2496), lpdA (BSY238_301).
  L-Methionine => S-Adenosyl-L-methionine. Orthophosphate + Diphosphate + S-Adenosyl-L-methionine <=> ATP + L-Methionine + H2O (R00177, EC 2.5.1.6). Catalysed by S-adenosylmethionine synthetase: metK (BSY238_1499).
  Cob(I)alamin => Cobamide coenzyme. ATP + Cob(I)alamin <=> Triphosphate + Cobamide coenzyme (R01492, EC 2.5.1.17). Catalysed by cob(I)alamin adenosyltransferase: BSY238_2866.
  Biopterin => Tetrahydrobiopterin. Tetrahydrobiopterin + 2 NADP+ <=> Biopterin + 2 NADPH + 2 H+ (R01812, EC 1.5.1.33). Catalysed by pteridine reductase: BSY238_1608.
  5,6,7,8-Tetrahydromethanopterin => Tetrahydrosarcinapterin. ATP + 5,6,7,8-Tetrahydromethanopterin + L-Glutamate <=> ADP + Orthophosphate + Tetrahydrosarcinapterin (R09594, EC 6.3.2.33). Catalysed by tetrahydromethanopterin:alpha-L-glutamate ligase: BSY238_3291.
  L-Cysteine => [Enzyme]-S-sulfanylcysteine. [Enzyme]-cysteine + L-Cysteine <=> [Enzyme]-S-sulfanylcysteine + L-Alanine (R07460, EC 2.8.1.7). Catalysed by cysteine desulfurase: iscS (BSY238_1190), BSY238_1208, iscS (BSY238_277), BSY238_278.
  Biopterin => 7,8-Dihydrobiopterin. 7,8-Dihydrobiopterin + NADP+ <=> Biopterin + NADPH + H+ (R12644, EC 1.5.1.33). Catalysed by pteridine reductase: BSY238_1608.
  7,8-Dihydrobiopterin => Tetrahydrobiopterin. Tetrahydrobiopterin + NADP+ <=> 7,8-Dihydrobiopterin + NADPH + H+ (R11765, EC 1.5.1.3, 1.5.1.33). Catalysed by dihydrofolate reductase: BSY238_1513; pteridine reductase: BSY238_1608.
  THF-polyglutamate <=> THF-polyglutamate. ATP + THF-polyglutamate(n) + L-Glutamate <=> ADP + Orthophosphate + THF-polyglutamate(n+1) (R04241, EC 6.3.2.17). Catalysed by dihydrofolate synthase / folylpolyglutamate synthase: folC.

[Modules complete in this genome]
  Tetrahydrofolate biosynthesis, GTP => THF (M00126)
  Adenine ribonucleotide biosynthesis, IMP => ADP,ATP (M00049)
  Pyrimidine ribonucleotide biosynthesis, UMP => UDP/UTP,CDP/CTP (M00052)
  C1-unit interconversion, prokaryotes (M00140)
  NAD biosynthesis, aspartate => quinolinate => NAD (M00115)
  Ubiquinone biosynthesis, prokaryotes, chorismate (+ polyprenyl-PP) => ubiquinol (M00117)
  Glutathione biosynthesis, glutamate => glutathione (M00118)
  Pantothenate biosynthesis, valine/L-aspartate => pantothenate (M00119)
  Coenzyme A biosynthesis, pantothenate => CoA (M00120)
  Heme biosynthesis, plants and bacteria, glutamate => heme (M00121)
  Biotin biosynthesis, pimeloyl-ACP/CoA => biotin (M00123)
  Pimeloyl-ACP biosynthesis, BioC-BioH pathway, malonyl-ACP => pimeloyl-ACP (M00572)
  Lipoic acid biosynthesis, plants and bacteria, octanoyl-ACP => dihydrolipoyl-E2/H (M00881)
  Molybdenum cofactor biosynthesis, GTP => molybdenum cofactor (M00880)
